De Novo Triacylglycerol Biosynthesis TG(22:0/22:2(13Z,16Z)/24:0) (SMP0092282, PW093303)

Organism: Rattus norvegicus
Category: Metabolic

Summary
A triglyceride (TG, triacylglycerol, TAG, or triacylglyceride) is an ester derived from glycerol and three fatty acids. Triglycerides are the main constituents of body fat in humans and other animals, as well as vegetable fat. They are also present in the blood to enable the bidirectional transference of adipose fat and blood glucose from the liver, and are a major component of human skin oils (Wikipedia). De novo biosynthesis of triglycerides is also known as the phosphatidic acid pathway, and it is mainly associated with the liver and adipose tissue. All membrane-localized enzymes are coloured dark green in the image. First, dihydroxyacetone phosphate (or glycerone phosphate) from glycolysis is used by the cytosolic enzyme glycerol-3-phosphate dehydrogenase [NAD(+)] to synthesize sn-glycerol 3-phosphate. Second, the mitochondrial outer membrane enzyme glycerol-3-phosphate acyltransferase esterifies an acyl-group to the sn-1 position of sn-glycerol 3-phosphate to form 1-acyl-sn-glycerol 3-phosphate (lysophosphatidic acid or LPA). The next three steps are localized to the endoplasmic reticulum membrane. The enzyme 1-acyl-sn-glycerol-3-phosphate acyltransferase converts LPA into phosphatidic acid (1,2-diacyl-sn-glycerol 3-phosphate) by esterifying an acyl-group to the sn-2 position of the glycerol backbone. Next, magnesium-dependent phosphatidate phosphatase catalyzes the conversion of phosphatidic acid into diacylglycerol. Last, the enzyme diacylglycerol O-acyltransferase synthesizes triacylglycerol from diacylglycerol and a fatty acyl-CoA.

Reactions and transport
1. NADH + Dihydroxyacetone phosphate + Hydrogen Ion => NAD + Glycerol 3-phosphate; catalyst: Glycerol-3-phosphate dehydrogenase [NAD(+)], cytoplasmic (Gpd1l)
2. Docosanoyl-CoA + Glycerol 3-phosphate => Coenzyme A + LPA(22:0/0:0); catalyst: Glycerol-3-phosphate acyltransferase 2, mitochondrial (Gpat2)
3. Transport: LPA(22:0/0:0) [Mitochondrial Outer Membrane] => LPA(22:0/0:0) [Endoplasmic Reticulum Membrane]
4. Docosadienoyl-CoA + LPA(22:0/0:0) => Coenzyme A + PA(22:0/22:2(13Z,16Z)); catalyst: 1-acylglycerol-3-phosphate O-acyltransferase 1
5. PA(22:0/22:2(13Z,16Z)) + Water => DG(22:0/22:2(13Z,16Z)/0:0) + Phosphate; catalyst: Lipin 2
6. Tetracosanoyl-CoA + DG(22:0/22:2(13Z,16Z)/0:0) => Coenzyme A + TG(22:0/22:2(13Z,16Z)/24:0); catalyst: Diacylglycerol O-acyltransferase (Dgat1)

Linked pathways
Glycolysis via Dihydroxyacetone phosphate

Proteins
Glycerol-3-phosphate dehydrogenase [NAD(+)] (Gpd1l, D3ZAP9); Glycerol-3-phosphate acyltransferase 2, mitochondrial (Gpat2, D3ZI76); 1-acylglycerol-3-phosphate O-acyltransferase 1; Lipin 2; Diacylglycerol O-acyltransferase 1 (Dgat1, Q9ERM3)

Metabolites
Coenzyme A; DG(22:0/22:2(13Z,16Z)/0:0); Dihydroxyacetone phosphate; Docosadienoyl-CoA; Docosanoyl-CoA; Glycerol 3-phosphate; Hydrogen Ion; LPA(22:0/0:0); NAD; NADH; PA(22:0/22:2(13Z,16Z)); Phosphate; TG(22:0/22:2(13Z,16Z)/24:0); Tetracosanoyl-CoA; Water